AGORA2 Lactobacillus casei A2 362: Squalene and cholesterol synthesis
Organism: Lactobacillus casei A2 362
6 reactions and 10 genes.
Reactions are grouped by the subsystem they have in other AGORA2 strains.

- 2 H+ + Hydroxymethylglutaryl-CoA + 2 NADH -> CoA + (R)-mevalonate + 2 NAD+ in the cytoplasm. Hydroxymethylglutaryl CoA reductase (ir) (EC 1.1.1.88), encoded by LCA2362_RS0103855.
- ATP + (R)-mevalonate -> (R)-5-phosphonatomevalonate(3-) + ADP + H+ in the cytoplasm. Mevalonate Kinase (ATP) Cytosol, encoded by LCA2362_RS0101330 or WP_003579221.1.
- (R)-5-phosphonatomevalonate(3-) + ATP -> (R)-5-Diphosphomevalonate + ADP in the cytoplasm. Phosphomevalonate Kinase, Cytosol, encoded by LCA2362_RS0104345 or WP_003569800.1.
- (R)-5-Diphosphomevalonate + ATP -> ADP + CO2 + Isopentenyl diphosphate + phosphate in the cytoplasm. Diphosphomevalonate Decarboxylase, Cytosol, encoded by WP_003579223.1 or LCA2362_RS0101325.
- Isopentenyl diphosphate <-> Dimethylallyl diphosphate in the cytoplasm. Isopentenyl-Diphosphate D-Isomerase (EC 5.3.3.2), encoded by LCA2362_RS0101320.
- CoA + H+ + Hydroxymethylglutaryl-CoA <-> Acetoacetyl-CoA + Acetyl-CoA + H2O in the cytoplasm. Hydroxymethylglutaryl CoA synthase (EC 2.3.3.10), encoded by LCA2362_RS0103850 or WP_003579750.1.